NAD Metabolism in Phocaeicola coprophilus DSM 18228 = JCM 13818
Subsystem of Bacteroides coprophilus DSM 18228 (cgj-tang/MAMBO_MCMC_run), a genome-scale metabolic model of Phocaeicola coprophilus DSM 18228 = JCM 13818. It holds 5 reactions and 7 genes.
The model file names no subsystems; reactions are grouped by the subsystem or pathway that their identifiers have in BiGG, VMH, KEGG or MetaCyc, so a group may be only a fragment of its pathway.

reaction | equation | compartment | EC | gene rule | PMID
L-aspartate oxidase | L-aspartate(1-) + FMN -> Reduced FMN + H+ + Iminoaspartate | cytosol | 1.4.3.16 | 547042.5.peg.1872 [g114] | -
NAD synthase (glutamine-hydrolysing) | ATP + Deamino-NAD+ + L-glutamine + H2O -> AMP + L-glutamate(1-) + H+ + NAD+ + Diphosphate | cytosol | 6.3.5.1 | 0000000.0.peg.1207 [g403] | -
Nicotinate D-ribonucleotide phosphohydrolase | H2O + Nicotinate D-ribonucleotide -> Nicotinate D-ribonucleoside + phosphate | cytosol | 3.1.3.5 | 0000000.0.peg.1230 [g2] or (0000000.0.peg.2947 [g415] and 0000000.0.peg.2948 [g416]) | -
nucleotide phosphatase | H+ + Nicotinate + alpha-D-Ribose 1-phosphate <-> Nicotinate D-ribonucleoside + phosphate | cytosol | 2.4.2.1 | 0000000.0.peg.1171 [g217] or 0000000.0.peg.451 [g218] | -
purine-nucleoside phosphorylase | phosphate + N-Ribosylnicotinamide <-> H+ + Nicotinamide + alpha-D-Ribose 1-phosphate | cytosol | 3.4.2.1 | 0000000.0.peg.1171 [g217] or 0000000.0.peg.451 [g218] | -